EMBL GEMs Kocuria rhizophila DC2201 DC2201 NBRC 103217: Glycerophospholipid metabolism
Organism: Kocuria rhizophila DC2201 DC2201 NBRC 103217
88 reactions and 14 genes.
The model file names no subsystems; reactions are grouped by the subsystem or pathway that their identifiers have in BiGG, VMH, KEGG or MetaCyc, so a group may be only a fragment of its pathway.

- 2-Acyl-sn-glycero-3-phosphoethanolamine (n-C12:0) + ATP + Dodecanoate (n-C12:0) => AMP + Phosphatidylethanolamine (didodecanoyl, n-C12:0) + Diphosphate in the cytosol. 2-acyl-glycerophospho-ethanolamine acyltransferase (n-C12:0), encoded by WP_012398928.1.
- 2-Acyl-sn-glycero-3-phosphoethanolamine (n-C14:0) + ATP + Tetradecanoate (n-C14:0) => AMP + Phosphatidylethanolamine (ditetradecanoyl, n-C14:0) + Diphosphate in the cytosol. 2-acyl-glycerophospho-ethanolamine acyltransferase (n-C14:0), encoded by WP_012398928.1.
- 2-Acyl-sn-glycero-3-phosphoethanolamine (n-C14:1) + ATP + Tetradecenoate (n-C14:1) => AMP + Phosphatidylethanolamine (ditetradec-7-enoyl, n-C14:1) + Diphosphate in the cytosol. 2-acyl-glycerophospho-ethanolamine acyltransferase (n-C14:1), encoded by WP_012398928.1.
- 2-Acyl-sn-glycero-3-phosphoethanolamine (n-C18:0) + ATP + Octadecanoate (n-C18:0) => AMP + Phosphatidylethanolamine (dioctadecanoyl, n-C18:0) + Diphosphate in the cytosol. 2-acyl-glycerophospho-ethanolamine acyltransferase (n-C18:0) (EC 2.3.1.40), encoded by WP_012398928.1.
- 2-Acyl-sn-glycero-3-phosphoethanolamine (n-C18:1) + ATP + Octadecenoate (n-C18:1) => AMP + Phosphatidylethanolamine (dioctadec-11-enoyl, n-C18:1) + Diphosphate in the cytosol. 2-acyl-glycerophospho-ethanolamine acyltransferase (n-C18:1), encoded by WP_012398928.1.
- 1,2-Diacyl-sn-glycerol (didodecanoyl, n-C12:0) + ATP => ADP + H+ + 1,2-didodecanoyl-sn-glycerol 3-phosphate in the cytosol. Diacylglycerol kinase (n-C12:0), encoded by WP_012399007.1.
- CTP + H+ + 1,2-didodecanoyl-sn-glycerol 3-phosphate => CDP-1,2-didodecanoylglycerol + Diphosphate in the cytosol. CDP-diacylglycerol synthetase (n-C12:0) (EC 2.7.7.41), encoded by WP_012399292.1.
- CDP-1,2-didodecanoylglycerol + Glycerol 3-phosphate => CMP + H+ + Phosphatidylglycerophosphate (didodecanoyl, n-C12:0) in the cytosol. Phosphatidylglycerol synthase (n-C12:0) (EC 2.7.8.5), no gene assigned.
- H2O + Phosphatidylglycerophosphate (didodecanoyl, n-C12:0) => Phosphatidylglycerol (didodecanoyl, n-C12:0) + Phosphate in the cytosol. Phosphatidylglycerol phosphate phosphatase (n-C14:0) (EC 3.1.3.27), no gene assigned.
- 1,2-Diacyl-sn-glycerol (ditetradecanoyl, n-C14:0) + ATP => ADP + H+ + 1,2-ditetradecanoyl-sn-glycerol 3-phosphate in the cytosol. Diacylglycerol kinase (n-C14:0), encoded by WP_012399007.1.
- CTP + H+ + 1,2-ditetradecanoyl-sn-glycerol 3-phosphate => CDP-1,2-ditetradecanoylglycerol + Diphosphate in the cytosol. CDP-diacylglycerol synthetase (n-C14:0) (EC 2.7.7.41), encoded by WP_012399292.1.
- CDP-1,2-ditetradecanoylglycerol + Glycerol 3-phosphate => CMP + H+ + Phosphatidylglycerophosphate (ditetradecanoyl, n-C14:0) in the cytosol. Phosphatidylglycerol synthase (n-C14:0), no gene assigned.
- H2O + Phosphatidylglycerophosphate (ditetradecanoyl, n-C14:0) => Phosphatidylglycerol (ditetradecanoyl, n-C14:0) + Phosphate in the cytosol. Phosphatidylglycerol phosphate phosphatase (n-C14:0), no gene assigned.
- 1,2-Diacyl-sn-glycerol (dihexadec-9-enoyl, n-C16:1) + ATP => ADP + H+ + 1,2-dihexadec-9-enoyl-sn-glycerol 3-phosphate in the cytosol. Diacylglycerol kinase (n-C16:1), encoded by WP_012399007.1.
- CTP + H+ + 1,2-dihexadec-9-enoyl-sn-glycerol 3-phosphate => CDP-1,2-dihexadec-9-enoylglycerol + Diphosphate in the cytosol. CDP-diacylglycerol synthetase (n-C16:1) (EC 2.7.7.41), encoded by WP_012399292.1.
- CDP-1,2-dihexadec-9-enoylglycerol + Glycerol 3-phosphate => CMP + H+ + Phosphatidylglycerophosphate (dihexadec-9-enoyl, n-C16:1) in the cytosol. Phosphatidylglycerol synthase (n-C16:1) (EC 2.7.8.5), no gene assigned.
- H2O + Phosphatidylglycerophosphate (dihexadec-9-enoyl, n-C16:1) => Phosphatidylglycerol (dihexadec-9-enoyl, n-C16:1) + Phosphate in the cytosol. Phosphatidylglycerol phosphate phosphatase (n-C16:1) (EC 3.1.3.27), no gene assigned.
- CDP-1,2-dihexadec-9-enoylglycerol + L-Serine => CMP + H+ + Phosphatidylserine (dihexadec-9-enoyl, n-C16:1) in the cytosol. Phosphatidylserine syntase (n-C16:1) (EC 2.7.8.8), no gene assigned.
- H+ + Phosphatidylserine (dihexadec-9-enoyl, n-C16:1) => CO2 + Phosphatidylethanolamine (dihexadec-9enoyl, n-C16:1) in the cytosol. Phosphatidylserine decarboxylase (n-C16:1) (EC 4.1.1.65), no gene assigned.
- 2-Acyl-sn-glycero-3-phosphoethanolamine (n-C16:1) + H2O => Sn-Glycero-3-phosphoethanolamine + H+ + Hexadecenoate (n-C16:1) in the cytosol. Lysophospholipase L2 (2-acylglycerophosphoethanolamine, n-C16:1), no gene assigned.
- Sn-Glycero-3-phosphoethanolamine + H2O => Ethanolamine + Glycerol 3-phosphate + H+ in the cytosol. Glycerophosphodiester phosphodiesterase (Glycerophosphoethanolamine) (EC 3.1.4.46), encoded by WP_012397413.1 or WP_012397832.1 or WP_012399036.1.
- Glycerol 3-phosphate + Myristoyl-ACP (n-C14:0ACP) => 1-tetradecanoyl-sn-glycerol 3-phosphate + Acyl carrier protein in the cytosol. Glycerol-3-phosphate acyltransferase (C14:0) (EC 2.3.1.15), no gene assigned.
- 1-tetradecanoyl-sn-glycerol 3-phosphate + Myristoyl-ACP (n-C14:0ACP) => Acyl carrier protein + 1,2-ditetradecanoyl-sn-glycerol 3-phosphate in the cytosol. 1-tetradecanoyl-sn-glycerol 3-phosphate O-acyltransferase (n-C14:0) (EC 2.3.1.51), encoded by WP_012398103.1.
- Glycerol 3-phosphate + Cis-tetradec-7-enoyl-[acyl-carrier protein] (n-C14:1) => 1-tetradec-7-enoyl-sn-glycerol 3-phosphate + Acyl carrier protein in the cytosol. Glycerol-3-phosphate acyltransferase (C14:1) (EC 2.3.1.15), no gene assigned.
- 1-tetradec-7-enoyl-sn-glycerol 3-phosphate + Cis-tetradec-7-enoyl-[acyl-carrier protein] (n-C14:1) => Acyl carrier protein + 1,2-ditetradec-7-enoyl-sn-glycerol 3-phosphate in the cytosol. 1-tetradec-7-enoyl-sn-glycerol 3-phosphate O-acyltransferase (n-C14:1) (EC 2.3.1.51), encoded by WP_012398103.1.
- CTP + H+ + 1,2-ditetradec-7-enoyl-sn-glycerol 3-phosphate => CDP-1,2-ditetradec-7-enoylglycerol + Diphosphate in the cytosol. CDP-diacylglycerol synthetase (n-C14:1) (EC 2.7.7.41), encoded by WP_012399292.1.
- CDP-1,2-ditetradec-7-enoylglycerol + Glycerol 3-phosphate => CMP + H+ + Phosphatidylglycerophosphate (ditetradec-7-enoyl, n-C14:1) in the cytosol. Phosphatidylglycerol synthase (n-C14:1), no gene assigned.
- H2O + Phosphatidylglycerophosphate (ditetradec-7-enoyl, n-C14:1) => Phosphatidylglycerol (ditetradec-7-enoyl, n-C14:1) + Phosphate in the cytosol. Phosphatidylglycerol phosphate phosphatase (n-C14:1), no gene assigned.
- Glycerol 3-phosphate + Palmitoyl-ACP (n-C16:0ACP) => 1-hexadecanoyl-sn-glycerol 3-phosphate + Acyl carrier protein in the cytosol. Glycerol-3-phosphate acyltransferase (C16:0) (EC 2.3.1.15), no gene assigned.
- 1-hexadecanoyl-sn-glycerol 3-phosphate + Palmitoyl-ACP (n-C16:0ACP) => Acyl carrier protein + 1,2-dihexadecanoyl-sn-glycerol 3-phosphate in the cytosol. 1-hexadecanoyl-sn-glycerol 3-phosphate O-acyltransferase (n-C16:0) (EC 2.3.1.51), encoded by WP_012398103.1 or WP_012398567.1 or WP_012398926.1.
- CTP + H+ + 1,2-dihexadecanoyl-sn-glycerol 3-phosphate => CDP-1,2-dihexadecanoylglycerol + Diphosphate in the cytosol. CDP-diacylglycerol synthetase (n-C16:0) (EC 2.7.7.41), encoded by WP_012398689.1 or WP_012399292.1.
- CDP-1,2-dihexadecanoylglycerol + Glycerol 3-phosphate => CMP + H+ + Phosphatidylglycerophosphate (dihexadecanoyl, n-C16:0) in the cytosol. Phosphatidylglycerol synthase (n-C16:0) (EC 2.7.8.5), encoded by WP_012398656.1.
- Glycerol 3-phosphate + Cis-hexadec-9-enoyl-[acyl-carrier protein] (n-C16:1) => 1-hexadec-9-enoyl-sn-glycerol 3-phosphate + Acyl carrier protein in the cytosol. Glycerol-3-phosphate acyltransferase (C16:1) (EC 2.3.1.15), no gene assigned.
- 1-hexadec-9-enoyl-sn-glycerol 3-phosphate + Cis-hexadec-9-enoyl-[acyl-carrier protein] (n-C16:1) => Acyl carrier protein + 1,2-dihexadec-9-enoyl-sn-glycerol 3-phosphate in the cytosol. 1-hexadec-7-enoyl-sn-glycerol 3-phosphate O-acyltransferase (n-C16:1) (EC 2.3.1.51), encoded by WP_012398103.1.
- Glycerol 3-phosphate + Octadecanoyl-ACP (n-C18:0ACP) => 1-octadecanoyl-sn-glycerol 3-phosphate + Acyl carrier protein in the cytosol. Glycerol-3-phosphate acyltransferase (C18:0) (EC 2.3.1.15), no gene assigned.
- 1-octadecanoyl-sn-glycerol 3-phosphate + Octadecanoyl-ACP (n-C18:0ACP) => Acyl carrier protein + 1,2-dioctadecanoyl-sn-glycerol 3-phosphate in the cytosol. 1-octadecanoyl-sn-glycerol 3-phosphate O-acyltransferase (n-C18:0) (EC 2.3.1.51), encoded by WP_012398103.1.
- CTP + H+ + 1,2-dioctadecanoyl-sn-glycerol 3-phosphate => CDP-1,2-dioctadecanoylglycerol + Diphosphate in the cytosol. CDP-diacylglycerol synthetase (n-C18:0) (EC 2.7.7.41), encoded by WP_012399292.1.
- CDP-1,2-dioctadecanoylglycerol + Glycerol 3-phosphate => CMP + H+ + Phosphatidylglycerophosphate (dioctadecanoyl, n-C18:0) in the cytosol. Phosphatidylglycerol synthase (n-C18:0) (EC 2.7.8.5), no gene assigned.
- H2O + Phosphatidylglycerophosphate (dioctadecanoyl, n-C18:0) => Phosphatidylglycerol (dioctadecanoyl, n-C18:0) + Phosphate in the cytosol. Phosphatidylglycerol phosphate phosphatase (n-C18:0) (EC 3.1.3.27), no gene assigned.
- Glycerol 3-phosphate + Cis-octadec-11-enoyl-[acyl-carrier protein] (n-C18:1) => 1-octadec-11-enoyl-sn-glycerol 3-phosphate + Acyl carrier protein in the cytosol. Glycerol-3-phosphate acyltransferase (C18:1) (EC 2.3.1.15), no gene assigned.
- 1-octadec-11-enoyl-sn-glycerol 3-phosphate + Cis-octadec-11-enoyl-[acyl-carrier protein] (n-C18:1) => Acyl carrier protein + 1,2-dioctadec-11-enoyl-sn-glycerol 3-phosphate in the cytosol. 1-octadec-7-enoyl-sn-glycerol 3-phosphate O-acyltransferase (n-C18:1) (EC 2.3.1.51), encoded by WP_012398103.1.
- CTP + H+ + 1,2-dioctadec-11-enoyl-sn-glycerol 3-phosphate => CDP-1,2-dioctadec-11-enoylglycerol + Diphosphate in the cytosol. CDP-diacylglycerol synthetase (n-C18:1) (EC 2.7.7.41), encoded by WP_012399292.1.
- CDP-1,2-dioctadec-11-enoylglycerol + Glycerol 3-phosphate => CMP + H+ + Phosphatidylglycerophosphate (dioctadec-11-enoyl, n-C18:1) in the cytosol. Phosphatidylglycerol synthase (n-C18:1) (EC 2.7.8.5), no gene assigned.
- H2O + Phosphatidylglycerophosphate (dioctadec-11-enoyl, n-C18:1) => Phosphatidylglycerol (dioctadec-11-enoyl, n-C18:1) + Phosphate in the cytosol. Phosphatidylglycerol phosphate phosphatase (n-C18:1) (EC 3.1.3.27), no gene assigned.
- H2O + 1,2-dioctadec-11-enoyl-sn-glycerol 3-phosphate => 1,2-Diacyl-sn-glycerol (dioctadec-11-enoyl, n-C18:1) + Phosphate in the cytosol. Phosphatidate phosphatase (n-C18:1), no gene assigned.
- 1,2-Diacyl-sn-glycerol (dioctadec-11-enoyl, n-C18:1) + ATP => ADP + H+ + 1,2-dioctadec-11-enoyl-sn-glycerol 3-phosphate in the cytosol. Diacylglycerol kinase (n-C18:1), encoded by WP_012399007.1.
- Glycerol 3-phosphate + NAD+ <=> Dihydroxyacetone phosphate + H+ + NADH in the cytosol. Glycerol-3-phosphate dehydrogenase (NAD) (EC 1.1.1.94), encoded by WP_012398104.1 or WP_012398420.1.
- 2-Acyl-sn-glycero-3-phosphoethanolamine (n-C16:1) + ATP + Hexadecenoate (n-C16:1) => AMP + Phosphatidylethanolamine (dihexadec-9enoyl, n-C16:1) + Diphosphate in the cytosol. 2-acyl-glycerophospho-ethanolamine acyltransferase (n-C16:1), encoded by WP_012398928.1.
- 2-Acyl-sn-glycero-3-phosphoglycerol (n-C16:0) + H2O => Glycerophosphoglycerol + H+ + Hexadecanoate (n-C16:0) in the cytosol. Lysophospholipase L2 (2-acylglycerophosphoglycerol, n-C16:0), no gene assigned.
- Glycerophosphoglycerol + H2O => Glycerol + Glycerol 3-phosphate + H+ in the cytosol. Glycerophosphodiester phosphodiesterase (Glycerophosphoglycerol) (EC 3.1.4.46), encoded by WP_012397832.1.
- 2-Acyl-sn-glycero-3-phosphoethanolamine (n-C16:0) + ATP + Hexadecanoate (n-C16:0) => AMP + Phosphatidylethanolamine (dihexadecanoyl, n-C16:0) + Diphosphate in the cytosol. 2-acyl-glycerophospho-ethanolamine acyltransferase (n-C16:0) (EC 2.3.1.40), encoded by WP_012398928.1.
- 2-Acyl-sn-glycero-3-phosphoglycerol (n-C16:0) + ATP + Hexadecanoate (n-C16:0) => AMP + Phosphatidylglycerol (dihexadecanoyl, n-C16:0) + Diphosphate in the cytosol. 2-acyl-glycerophospho-glycerol acyltransferase (n-C16:0), encoded by WP_012398928.1.
- H2O + Phosphatidylglycerophosphate (didodecanoyl, n-C12:0) => Phosphatidylglycerol (didodecanoyl, n-C12:0) + Phosphate in the periplasm. Phosphatidylglycerol phosphate phosphatase (periplasm, n-C14:0) (EC 3.1.3.27), no gene assigned.
- 2 Phosphatidylglycerol (didodecanoyl, n-C12:0) <=> Cardiolipin (tetradodecanoyl, n-C12:0) + Glycerol in the periplasm. Cardiolipin synthase (periplasmic, n-C12:0), encoded by WP_012397343.1.
- Cardiolipin (tetradodecanoyl, n-C12:0) + H2O => H+ + 1,2-didodecanoyl-sn-glycerol 3-phosphate + Phosphatidylglycerol (didodecanoyl, n-C12:0) in the periplasm. Cardiolipin hydrolase (periplasm, n-C12:0), no gene assigned.
- H2O + 1,2-didodecanoyl-sn-glycerol 3-phosphate => 1,2-Diacyl-sn-glycerol (didodecanoyl, n-C12:0) + Phosphate in the periplasm. Phosphatidate phosphatase (periplasmic, n-C12:0), no gene assigned.
- 2 Phosphatidylglycerol (ditetradecanoyl, n-C14:0) <=> Cardiolipin (tetratetradecanoyl, n-C14:0) + Glycerol in the periplasm. Cardiolipin synthase (periplasmic, n-C14:0), encoded by WP_012397343.1.
- Cardiolipin (tetratetradecanoyl, n-C14:0) + H2O => H+ + 1,2-ditetradecanoyl-sn-glycerol 3-phosphate + Phosphatidylglycerol (ditetradecanoyl, n-C14:0) in the periplasm. Cardiolipin hydrolase (periplasm, n-C14:0), no gene assigned.
- H2O + 1,2-ditetradecanoyl-sn-glycerol 3-phosphate => 1,2-Diacyl-sn-glycerol (ditetradecanoyl, n-C14:0) + Phosphate in the periplasm. Phosphatidate phosphatase (periplasmic, n-C14:0), no gene assigned.
- H2O + 1,2-ditetradecanoyl-sn-glycerol 3-phosphate => 1-tetradecanoyl-sn-glycerol 3-phosphate + H+ + Tetradecanoate (n-C14:0) in the periplasm. Phospholipase A2 (phosphatidate, n-C14:0) (periplasm) (EC 3.1.1.4), no gene assigned.
- 1-tetradecanoyl-sn-glycerol 3-phosphate + H2O => Glycerol 3-phosphate + H+ + Tetradecanoate (n-C14:0) in the periplasm. Lysophospholipase L1 (2-acylglycerophosphotidate, n-C14:0) (periplasm) (EC 3.1.1.5), no gene assigned.
- 2 Phosphatidylglycerol (ditetradec-7-enoyl, n-C14:1) <=> Cardiolipin (tetratetradec-7-enoyl, n-C14:1) + Glycerol in the periplasm. Cardiolipin synthase (periplasmic, n-C14:1), encoded by WP_012397343.1.
- Cardiolipin (tetratetradec-7-enoyl, n-C14:1) + H2O => H+ + 1,2-ditetradec-7-enoyl-sn-glycerol 3-phosphate + Phosphatidylglycerol (ditetradec-7-enoyl, n-C14:1) in the periplasm. Cardiolipin hydrolase (periplasm, n-C14:1), no gene assigned.
- H2O + 1,2-ditetradec-7-enoyl-sn-glycerol 3-phosphate => 1-tetradec-7-enoyl-sn-glycerol 3-phosphate + H+ + Tetradecenoate (n-C14:1) in the periplasm. Phospholipase A2 (phosphatidate, n-C14:1) (periplasm) (EC 3.1.1.4), no gene assigned.
- 1-tetradec-7-enoyl-sn-glycerol 3-phosphate + H2O => Glycerol 3-phosphate + H+ + Tetradecenoate (n-C14:1) in the periplasm. Lysophospholipase L1 (2-acylglycerophosphotidate, n-C14:1) (periplasm) (EC 3.1.1.5), no gene assigned.
- 2 Phosphatidylglycerol (dihexadec-9-enoyl, n-C16:1) <=> Cardiolipin (tetrahexadec-9-enoyl, n-C16:1) + Glycerol in the periplasm. Cardiolipin synthase (periplasmic, n-C16:1), encoded by WP_012397343.1.
- Cardiolipin (tetrahexadec-9-enoyl, n-C16:1) + H2O => H+ + 1,2-dihexadec-9-enoyl-sn-glycerol 3-phosphate + Phosphatidylglycerol (dihexadec-9-enoyl, n-C16:1) in the periplasm. Cardiolipin hydrolase (periplasm, n-C16:1), no gene assigned.
- H2O + 1,2-dihexadec-9-enoyl-sn-glycerol 3-phosphate => 1,2-Diacyl-sn-glycerol (dihexadec-9-enoyl, n-C16:1) + Phosphate in the periplasm. Phosphatidate phosphatase (periplasmic, n-C16:1), no gene assigned.
- 2 Phosphatidylglycerol (dioctadecanoyl, n-C18:0) <=> Cardiolipin (tetraoctadecanoyl, n-C18:0) + Glycerol in the periplasm. Cardiolipin synthase (periplasmic, n-C18:0), encoded by WP_012397343.1.
- Cardiolipin (tetraoctadecanoyl, n-C18:0) + H2O => H+ + 1,2-dioctadecanoyl-sn-glycerol 3-phosphate + Phosphatidylglycerol (dioctadecanoyl, n-C18:0) in the periplasm. Cardiolipin hydrolase (periplasm, n-C18:0), no gene assigned.
- H2O + 1,2-dioctadecanoyl-sn-glycerol 3-phosphate => 1-octadecanoyl-sn-glycerol 3-phosphate + H+ + Octadecanoate (n-C18:0) in the periplasm. Phospholipase A2 (phosphatidate, n-C18:0) (periplasm) (EC 3.1.1.4), no gene assigned.
- 1-octadecanoyl-sn-glycerol 3-phosphate + H2O => Glycerol 3-phosphate + H+ + Octadecanoate (n-C18:0) in the periplasm. Lysophospholipase L1 (2-acylglycerophosphotidate, n-C18:0) (periplasm) (EC 3.1.1.5), no gene assigned.
- 2 Phosphatidylglycerol (dioctadec-11-enoyl, n-C18:1) <=> Cardiolipin (tetraoctadec-11-enoyl, n-C18:1) + Glycerol in the periplasm. Cardiolipin synthase (periplasmic, n-C18:1), encoded by WP_012397343.1.
- Cardiolipin (tetraoctadec-11-enoyl, n-C18:1) + H2O => H+ + 1,2-dioctadec-11-enoyl-sn-glycerol 3-phosphate + Phosphatidylglycerol (dioctadec-11-enoyl, n-C18:1) in the periplasm. Cardiolipin hydrolase (periplasm, n-C18:1), no gene assigned.
- H2O + 1,2-dioctadec-11-enoyl-sn-glycerol 3-phosphate => 1-octadec-11-enoyl-sn-glycerol 3-phosphate + H+ + Octadecenoate (n-C18:1) in the periplasm. Phospholipase A2 (phosphatidate, n-C18:1) (periplasm), no gene assigned.
- 1-octadec-11-enoyl-sn-glycerol 3-phosphate + H2O => Glycerol 3-phosphate + H+ + Octadecenoate (n-C18:1) in the periplasm. Lysophospholipase L1 (2-acylglycerophosphotidate, n-C18:1) (periplasm), no gene assigned.
- H2O + Phosphatidylglycerophosphate (ditetradec-7-enoyl, n-C14:1) => Phosphatidylglycerol (ditetradec-7-enoyl, n-C14:1) + Phosphate in the periplasm. Phosphatidylglycerol phosphate phosphatase (periplasm, n-C14:1), no gene assigned.
- H2O + Phosphatidylglycerophosphate (dihexadecanoyl, n-C16:0) => Phosphatidylglycerol (dihexadecanoyl, n-C16:0) + Phosphate in the periplasm. Phosphatidylglycerol phosphate phosphatase (periplasm, n-C16:0) (EC 3.1.3.27), no gene assigned.
- H2O + Phosphatidylglycerol (dihexadecanoyl, n-C16:0) => 2-Acyl-sn-glycero-3-phosphoglycerol (n-C16:0) + H+ + Hexadecanoate (n-C16:0) in the periplasm. Phospholipase A1 (phosphatidylglycerol, n-C16:0) (periplasm), no gene assigned.
- H2O + Phosphatidylglycerophosphate (dihexadec-9-enoyl, n-C16:1) => Phosphatidylglycerol (dihexadec-9-enoyl, n-C16:1) + Phosphate in the periplasm. Phosphatidylglycerol phosphate phosphatase (periplasm, n-C16:1) (EC 3.1.3.27), no gene assigned.
- H2O + Phosphatidylglycerophosphate (dioctadecanoyl, n-C18:0) => Phosphatidylglycerol (dioctadecanoyl, n-C18:0) + Phosphate in the periplasm. Phosphatidylglycerol phosphate phosphatase (periplasm, n-C18:0) (EC 3.1.3.27), no gene assigned.
- H2O + Phosphatidylethanolamine (didodecanoyl, n-C12:0) => 2-Acyl-sn-glycero-3-phosphoethanolamine (n-C12:0) + Dodecanoate (n-C12:0) + H+ in the periplasm. Phospholipase A1 (phosphatidylethanolamine, n-C12:0) (periplasm), no gene assigned.
- H2O + Phosphatidylethanolamine (ditetradecanoyl, n-C14:0) => 2-Acyl-sn-glycero-3-phosphoethanolamine (n-C14:0) + H+ + Tetradecanoate (n-C14:0) in the periplasm. Phospholipase A1 (phosphatidylethanolamine, n-C14:0) (periplasm), no gene assigned.
- H2O + Phosphatidylethanolamine (ditetradec-7-enoyl, n-C14:1) => 2-Acyl-sn-glycero-3-phosphoethanolamine (n-C14:1) + H+ + Tetradecenoate (n-C14:1) in the periplasm. Phospholipase A1 (phosphatidylethanolamine, n-C14:1) (periplasm), no gene assigned.
- H2O + Phosphatidylethanolamine (dihexadecanoyl, n-C16:0) => 2-Acyl-sn-glycero-3-phosphoethanolamine (n-C16:0) + H+ + Hexadecanoate (n-C16:0) in the periplasm. Phospholipase A1 (phosphatidylethanolamine, n-C16:0) (periplasm) (EC 3.1.1.32), no gene assigned.
- H2O + Phosphatidylethanolamine (dihexadec-9enoyl, n-C16:1) => 2-Acyl-sn-glycero-3-phosphoethanolamine (n-C16:1) + H+ + Hexadecenoate (n-C16:1) in the periplasm. Phospholipase A1 (phosphatidylethanolamine, n-C16:1) (periplasm), no gene assigned.
- H2O + Phosphatidylethanolamine (dioctadecanoyl, n-C18:0) => 2-Acyl-sn-glycero-3-phosphoethanolamine (n-C18:0) + H+ + Octadecanoate (n-C18:0) in the periplasm. Phospholipase A1 (phosphatidylethanolamine, n-C18:0) (periplasm) (EC 3.1.1.32), no gene assigned.
- H2O + Phosphatidylethanolamine (dioctadec-11-enoyl, n-C18:1) => 2-Acyl-sn-glycero-3-phosphoethanolamine (n-C18:1) + H+ + Octadecenoate (n-C18:1) in the periplasm. Phospholipase A1 (phosphatidylethanolamine, n-C18:1) (periplasm), no gene assigned.

Genes: WP_012398928.1, WP_012398103.1, WP_012398567.1, WP_012398926.1, WP_012397343.1, WP_012399007.1, WP_012399292.1, WP_012398689.1, WP_012398104.1, WP_012398420.1, WP_012397413.1, WP_012397832.1, WP_012399036.1, WP_012398656.1